One subsystem of KBase model GCF_001729485.1, a genome-scale metabolic model of Streptomyces lydicus: 14 reactions and 32 genes.
The model file names no subsystems; reactions are grouped by the subsystem or pathway that their identifiers have in BiGG, VMH, KEGG or MetaCyc, so a group may be only a fragment of its pathway.

1. hydrogenase (ubiquinone-8: 2 protons), EC 1.18.99.1
   2 H+ [cytosol] + H2 [cytosol] + Ubiquinone-8 [cytosol] => 2 H+ [extracellular space] + Ubiquinol-8 [cytosol]
   Genes: (SL103_RS20485 and SL103_RS20480) or (SL103_RS17925 and SL103_RS24730 and SL103_RS32885 and SL103_RS35320)

2. succinate dehyrdogenase
   FADH2 + Ubiquinone-8 => FAD + H+ + Ubiquinol-8  (cytosol)
   Genes: (SL103_RS09045 and SL103_RS09040 and SL103_RS31380 and SL103_RS30315 and SL103_RS31375 and SL103_RS30310) or SL103_RS31365 or SL103_RS31370

3. quinone reductase, EC 1.6.5.2, 1.6.5.3
   NADH + H+ + 2-Demethylmenaquinone 8 => NAD + 2-Demethylmenaquinol 8  (cytosol)
   Genes: SL103_RS03830 and SL103_RS21905 and SL103_RS01410

4. NADH dehydrogenase (demethylmenaquinone-8 & 2.8 protons), EC 1.6.5.3
   NADH [cytosol] + 3.8 H+ [cytosol] + 2-Demethylmenaquinone 8 [cytosol] <=> NAD [cytosol] + 2.8 H+ [extracellular space] + 2-Demethylmenaquinol 8 [cytosol]
   Genes: SL103_RS26135

5. Glucose dehydrogenase (ubiquinone-8 as acceptor)
   H2O [cytosol] + D-Glucose [cytosol] + Ubiquinone-8 [extracellular space] => H+ [cytosol] + GLCN [cytosol] + Ubiquinol-8 [extracellular space]
   Genes: SL103_RS18645

6. formate dehydrogenase (quinone-8: 2 protons), EC 1.2.2.1
   Formate [cytosol] + 3 H+ [cytosol] + Ubiquinone-8 [cytosol] => CO2 [cytosol] + 2 H+ [extracellular space] + Ubiquinol-8 [cytosol]
   Genes: SL103_RS21890 and SL103_RS21895 and SL103_RS11000

7. Nitrate reductase (Ubiquinol-8), EC 1.7.99.4
   2 H+ [cytosol] + Nitrate [cytosol] + Ubiquinol-8 [cytosol] => H2O [cytosol] + 2 H+ [extracellular space] + Nitrite [cytosol] + Ubiquinone-8 [cytosol]
   Genes: SL103_RS13305

8. Nitrate reductase (Menaquinol-8)
   2 H+ [cytosol] + Nitrate [cytosol] + Menaquinol 8 [cytosol] <=> H2O [cytosol] + 2 H+ [extracellular space] + Nitrite [cytosol] + Menaquinone 8 [cytosol]
   Genes: SL103_RS06650 or SL103_RS13305

9. NADH dehydrogenase (menaquinone-8 & 0 protons), EC 1.6.5.3
   NADH + H+ + Menaquinone 8 => NAD + Menaquinol 8  (cytosol)
   Genes: SL103_RS03830 and SL103_RS21905 and SL103_RS01410

10. cytochrome oxidase bd (menaquinol-8: 2 protons)
   0.5 O2 [cytosol] + 2 H+ [cytosol] + Menaquinol 8 [cytosol] => H2O [cytosol] + 2 H+ [extracellular space] + Menaquinone 8 [cytosol]
   Genes: (SL103_RS08550 and SL103_RS15350) or (SL103_RS17925 and SL103_RS24730 and SL103_RS32885 and SL103_RS35320) or SL103_RS08545 or (SL103_RS35315 and SL103_RS17930 and SL103_RS32880) or SL103_RS31365 or SL103_RS09050

11. NADH dehydrogenase (menaquinone-8 & 2 protons), EC 1.6.5.3
   NADH [cytosol] + 3 H+ [cytosol] + Menaquinone 8 [cytosol] => NAD [cytosol] + 2 H+ [extracellular space] + Menaquinol 8 [cytosol]
   Genes: SL103_RS26135

12. glycerol-3-phosphate dehydrogenase (menaquinone-8), EC 1.1.99.5
   Glycerol-3-phosphate + Menaquinone 8 => Glycerone-phosphate + Menaquinol 8  (cytosol)
   Genes: SL103_RS11205

13. Hydrogenase (menaquinone8: 2 protons), EC 1.18.99.1
   2 H+ [cytosol] + H2 [cytosol] + Menaquinone 8 [cytosol] => 2 H+ [extracellular space] + Menaquinol 8 [cytosol]
   Genes: SL103_RS20485 and SL103_RS20480

14. Hydrogenase (Demethylmenaquinone-8: 2 protons), EC 1.18.99.1
   2 H+ [cytosol] + H2 [cytosol] + 2-Demethylmenaquinone 8 [cytosol] => 2 H+ [extracellular space] + 2-Demethylmenaquinol 8 [cytosol]
   Genes: SL103_RS20485 and SL103_RS20480

Subsystem: Oxidative Phosphorylation